Mus musculus (SchroederLabWSU/ecMMU1868-TPS): Vitamin A metabolism
Organism: Mus musculus
119 reactions and 43 genes.

- Beta-Carotene + Oxygen + 177400 prot_Q9JJS6 → 2 Retinal in the cytoplasm. Beta-Carotene dioxygenase (EC 1.13.11.63, 1.14.99.36), encoded by Bco1.
- 0.910841 prot_standard + Retinal → 13-Cis-Retinal in the cytoplasm. HMR 6672 (reversible), no gene assigned.
- 0.910841 prot_standard + 13-Cis-Retinal → Retinal in the cytoplasm. HMR 6672, no gene assigned.
- H2O + NAD+ + 0.910841 prot_standard + Retinal → 2 H+ + NADH + All-Trans-Retinoate in the cytoplasm. Retinal dehydrogenase (EC 1.2.1.36), no gene assigned.
- Oxygen + 0.910841 prot_standard + 2 All-Trans-Retinoate → 2 4-Oxo-13-Cis-Retinoate in the cytoplasm. 4-oxo-retinoic acid formation (oxidation), no gene assigned.
- 4-Oxo-13-Cis-Retinoate + 0.910841 prot_standard → 13-Cis-Oxo-Retinoic Acid in the cytoplasm. 13-cis-4-oxo-retinoic acid isomerase, no gene assigned.
- 13-Cis-Oxo-Retinoic Acid + 0.910841 prot_standard → 4-Oxo-13-Cis-Retinoate in the cytoplasm. 13-cis-4-oxo-retinoic acid isomerase (reversible), no gene assigned.
- H+ + NADPH + Oxygen + 0.910841 prot_standard + All-Trans-Retinoate → H2O + 4 Hydroxy Retinoic Acid + NADP+ in the cytoplasm. Retinoic acid hydroxylation (P450) (EC 1.14.14.1), no gene assigned.
- 0.00263306 prot_D3YX76 + All-Trans-Retinoate → 13-Cis-Retinoate in the cytoplasm. 13-cis-retinoic acid isomerase, encoded by Gstm2.
- 2 13-Cis-Retinoate + Oxygen + 0.910841 prot_standard → 2 13-Cis-Oxo-Retinoic Acid in the cytoplasm. 13-cis-4-oxo-retinoic acid formation (oxidation), no gene assigned.
- 13-Cis-Retinoate + 0.00263306 prot_D3YX76 → All-Trans-Retinoate in the cytoplasm. 13-cis-retinoic acid isomerase (reversible), encoded by Gstm2.
- 0.910841 prot_standard + All-Trans-Retinoate → 9-Cis-Retinoate in the cytoplasm. RE2658, no gene assigned.
- 9-Cis-Retinoate + 0.910841 prot_standard → All-Trans-Retinoate in the cytoplasm. RE2658 (reversible), no gene assigned.
- 13-Cis-Retinoate + 0.0116487 prot_Q63886 + Uridine-5'-Diphosphate-Glucuronate → 13-Cis-Retinoyl Glucuronide + Uridine Diphosphate in the cytoplasm. Glucuronosyltransferase, encoded by Ugt1a1.
- H2O + NADP+ + 0.910841 prot_standard + Retinal → 2 H+ + NADPH + All-Trans-Retinoate in the cytoplasm. Retinal dehydrogenase (NADPH), no gene assigned.
- 0.910841 prot_standard + Retinal → 11-Cis-Retinal in the cytoplasm. Retinal isomerase (11-cis) (EC 5.2.1.3), no gene assigned.
- 0.910841 prot_standard + 11-Cis-Retinal → Retinal in the cytoplasm. Retinal isomerase (11-cis) (reversible) (EC 5.2.1.3), no gene assigned.
- 0.910841 prot_standard + Retinal → All-Trans-Retinal in the cytoplasm. Retinal isomerase (9-cis), no gene assigned.
- 0.910841 prot_standard + All-Trans-Retinal → Retinal in the cytoplasm. Retinal isomerase (9-cis) (reversible), no gene assigned.
- H+ + NADH + 0.0469019 prot_D3YWG0 + Retinal → NAD+ + Retinol in the cytoplasm. Retinol dehydrogenase (all-trans) (reversible) (EC 1.1.1.1, 1.1.1.105), encoded by Rdh5.
- 0.0001 Phosphatidylcholine + 0.17753 prot_B2RUR5 + Retinol → 0.0001 Lysophosphatidylcholine pool, average acyl composition + 0.0001 Fatty Acid Retinol in the cytoplasm. Lecithin retinol acyltransferase, encoded by Lrat.
- H2O + 0.910841 prot_standard + 0.0001 Fatty Acid Retinol → 0.0001 Total fatty acid + H+ + Retinol in the cytoplasm. Retinyl ester hydrolase, no gene assigned.
- NAD+ + 0.0263883 prot_D3YWG0 + Retinol → H+ + NADH + Retinal in the cytoplasm. Retinol dehydrogenase (all-trans) (EC 1.1.1.1, 1.1.1.105), encoded by Rdh5.
- H+ + NADH + 495.278 prot_O88451 + Retinal → NAD+ + Retinol in the cytoplasm. Retinol dehydrogenase (all-trans) (reversible) (EC 1.1.1.1, 1.1.1.105), encoded by Rdh7.
- NAD+ + 495.278 prot_O88451 + Retinol → H+ + NADH + Retinal in the cytoplasm. Retinol dehydrogenase (all-trans) (EC 1.1.1.1, 1.1.1.105), encoded by Rdh7.
- H+ + NADH + 1.69059 prot_G5E8H9 + Retinal → NAD+ + Retinol in the cytoplasm. Retinol dehydrogenase (all-trans) (reversible) (EC 1.1.1.1, 1.1.1.105), encoded by Rdh19.
- NAD+ + 0.666862 prot_G5E8H9 + Retinol → H+ + NADH + Retinal in the cytoplasm. Retinol dehydrogenase (all-trans) (EC 1.1.1.1, 1.1.1.105), encoded by Rdh19.
- H+ + NADH + 2.77172 prot_Q76LB8 + Retinal → NAD+ + Retinol in the cytoplasm. Retinol dehydrogenase (all-trans) (reversible) (EC 1.1.1.1, 1.1.1.105), encoded by Rdh9.
- NAD+ + 0.420186 prot_Q76LB8 + Retinol → H+ + NADH + Retinal in the cytoplasm. Retinol dehydrogenase (all-trans) (EC 1.1.1.1, 1.1.1.105), encoded by Rdh9.
- H+ + NADH + 1.2686 prot_D6RFQ4 + Retinal → NAD+ + Retinol in the cytoplasm. Retinol dehydrogenase (all-trans) (reversible) (EC 1.1.1.1, 1.1.1.105), encoded by Rdh16.
- NAD+ + 0.130857 prot_D6RFQ4 + Retinol → H+ + NADH + Retinal in the cytoplasm. Retinol dehydrogenase (all-trans) (EC 1.1.1.1, 1.1.1.105), encoded by Rdh16.
- H+ + NADH + 2.19482 prot_Q5FW69 + Retinal → NAD+ + Retinol in the cytoplasm. Retinol dehydrogenase (all-trans) (reversible) (EC 1.1.1.1, 1.1.1.105), encoded by Rdh16f2.
- NAD+ + 1.31421 prot_Q5FW69 + Retinol → H+ + NADH + Retinal in the cytoplasm. Retinol dehydrogenase (all-trans) (EC 1.1.1.1, 1.1.1.105), encoded by Rdh16f2.
- H+ + NADH + 0.523787 prot_Q8CGV4 + Retinal → NAD+ + Retinol in the cytoplasm. Retinol dehydrogenase (all-trans) (reversible) (EC 1.1.1.1, 1.1.1.105), encoded by Rdh1.
- NAD+ + 0.336928 prot_Q8CGV4 + Retinol → H+ + NADH + Retinal in the cytoplasm. Retinol dehydrogenase (all-trans) (EC 1.1.1.1, 1.1.1.105), encoded by Rdh1.
- NADP+ + 35.2546 prot_Q8VCH7 + Retinol → H+ + NADPH + Retinal in the cytoplasm. Retinol dehydrogenase (all-trans,NADPH) (EC 1.1.1.-, 1.1.1.300), encoded by Rdh10.
- NADP+ + 33.763 prot_Q8CEE7 + Retinol → H+ + NADPH + Retinal in the cytoplasm. Retinol dehydrogenase (all-trans,NADPH) (EC 1.1.1.-, 1.1.1.300), encoded by Rdh13.
- NADP+ + 31.3778 prot_A0A0R4J1M3 + Retinol → H+ + NADPH + Retinal in the cytoplasm. Retinol dehydrogenase (all-trans,NADPH) (EC 1.1.1.-, 1.1.1.300), encoded by Rdh12.
- NADP+ + 30.7778 prot_Q9R1R8 + Retinol → H+ + NADPH + Retinal in the cytoplasm. Retinol dehydrogenase (all-trans,NADPH) (EC 1.1.1.-, 1.1.1.300), encoded by Rdh11.
- NADP+ + 474.903 prot_Q7TQA3 + Retinol → H+ + NADPH + Retinal in the cytoplasm. Retinol dehydrogenase (all-trans,NADPH) (EC 1.1.1.-, 1.1.1.300), encoded by Sdr16c5.
- NADP+ + 0.616953 prot_Q3UQM5 + Retinol → H+ + NADPH + Retinal in the cytoplasm. Retinol dehydrogenase (all-trans,NADPH) (EC 1.1.1.-, 1.1.1.300), encoded by Rdh14.
- NADP+ + 6.32321 prot_Q9R092 + Retinol → H+ + NADPH + Retinal in the cytoplasm. Retinol dehydrogenase (all-trans,NADPH) (EC 1.1.1.-, 1.1.1.300), encoded by Rdh8.
- 0.910841 prot_standard + Retinol → 11-Cis-Retinol in the cytoplasm. Retinol isomerase (11-cis) (EC 5.2.1.7), no gene assigned.
- NAD+ + 0.0263883 prot_D3YWG0 + 11-Cis-Retinol → H+ + NADH + 11-Cis-Retinal in the cytoplasm. Retinol dehydrogenase (11-cis,NADH) (EC 1.1.1.315), encoded by Rdh5.
- H+ + NADH + 0.0469019 prot_D3YWG0 + 11-Cis-Retinal → NAD+ + 11-Cis-Retinol in the cytoplasm. Retinol dehydrogenase (11-cis,NADH) (reversible) (EC 1.1.1.315), encoded by Rdh5.
- NADP+ + 33.763 prot_Q8CEE7 + 11-Cis-Retinol → H+ + NADPH + 11-Cis-Retinal in the cytoplasm. Retinol dehydrogenase (11-cis,NADPH) (EC 1.1.1.-), encoded by Rdh13.
- NADP+ + 31.3778 prot_A0A0R4J1M3 + 11-Cis-Retinol → H+ + NADPH + 11-Cis-Retinal in the cytoplasm. Retinol dehydrogenase (11-cis,NADPH) (EC 1.1.1.-), encoded by Rdh12.
- NADP+ + 30.7778 prot_Q9R1R8 + 11-Cis-Retinol → H+ + NADPH + 11-Cis-Retinal in the cytoplasm. Retinol dehydrogenase (11-cis,NADPH) (EC 1.1.1.-), encoded by Rdh11.
- NADP+ + 0.616953 prot_Q3UQM5 + 11-Cis-Retinol → H+ + NADPH + 11-Cis-Retinal in the cytoplasm. Retinol dehydrogenase (11-cis,NADPH) (EC 1.1.1.-), encoded by Rdh14.
- NADP+ + 474.903 prot_Q7TQA3 + 11-Cis-Retinol → H+ + NADPH + 11-Cis-Retinal in the cytoplasm. Retinol dehydrogenase (11-cis,NADPH) (EC 1.1.1.-), encoded by Sdr16c5.
- 0.910841 prot_standard + 11-Cis-Retinol → Retinol in the cytoplasm. Retinol isomerase (11-cis) (reversible) (EC 5.2.1.7), no gene assigned.
- 0.910841 prot_standard + Retinol → 9-Cis-Retinol in the cytoplasm. Retinol isomerase (9-cis), no gene assigned.
- NAD+ + 0.0263883 prot_D3YWG0 + 9-Cis-Retinol → H+ + NADH + All-Trans-Retinal in the cytoplasm. Retinol dehydrogenase (9-cis,NADH) (EC 1.1.1.315), encoded by Rdh5.
- H+ + NADH + 0.0469019 prot_D3YWG0 + All-Trans-Retinal → NAD+ + 9-Cis-Retinol in the cytoplasm. Retinol dehydrogenase (9-cis,NADH) (reversible) (EC 1.1.1.315), encoded by Rdh5.
- NADP+ + 474.903 prot_Q7TQA3 + 9-Cis-Retinol → H+ + NADPH + All-Trans-Retinal in the cytoplasm. Retinol dehydrogenase (9-cis,NADPH) (EC 1.1.1.-), encoded by Sdr16c5.
- NADP+ + 33.763 prot_Q8CEE7 + 9-Cis-Retinol → H+ + NADPH + All-Trans-Retinal in the cytoplasm. Retinol dehydrogenase (9-cis,NADPH) (EC 1.1.1.-), encoded by Rdh13.
- NADP+ + 31.3778 prot_A0A0R4J1M3 + 9-Cis-Retinol → H+ + NADPH + All-Trans-Retinal in the cytoplasm. Retinol dehydrogenase (9-cis,NADPH) (EC 1.1.1.-), encoded by Rdh12.
- NADP+ + 30.7778 prot_Q9R1R8 + 9-Cis-Retinol → H+ + NADPH + All-Trans-Retinal in the cytoplasm. Retinol dehydrogenase (9-cis,NADPH) (EC 1.1.1.-), encoded by Rdh11.
- NADP+ + 0.616953 prot_Q3UQM5 + 9-Cis-Retinol → H+ + NADPH + All-Trans-Retinal in the cytoplasm. Retinol dehydrogenase (9-cis,NADPH) (EC 1.1.1.-), encoded by Rdh14.
- NADP+ + 6.32321 prot_Q9R092 + 9-Cis-Retinol → H+ + NADPH + All-Trans-Retinal in the cytoplasm. Retinol dehydrogenase (9-cis,NADPH) (EC 1.1.1.-), encoded by Rdh8.
- 0.910841 prot_standard + 9-Cis-Retinol → Retinol in the cytoplasm. Retinol isomerase (9-cis) (reversible), no gene assigned.
- 0.910841 prot_standard + Retinol → 13-Cis-Retinol in the cytoplasm. Retinol isomerase (13-cis), no gene assigned.
- NAD+ + 0.0263883 prot_D3YWG0 + 13-Cis-Retinol → H+ + NADH + 13-Cis-Retinal in the cytoplasm. Retinol dehydrogenase (13-cis,NADH), encoded by Rdh5.
- H2O + NAD+ + 0.910841 prot_standard + 13-Cis-Retinal → 13-Cis-Retinoate + 2 H+ + NADH in the cytoplasm. Retinal dehydrogenase, no gene assigned.
- H2O + NADP+ + 0.910841 prot_standard + 13-Cis-Retinal → 13-Cis-Retinoate + 2 H+ + NADPH in the cytoplasm. Retinal dehydrogenase (NADPH), no gene assigned.
- H+ + NADH + 0.0469019 prot_D3YWG0 + 13-Cis-Retinal → NAD+ + 13-Cis-Retinol in the cytoplasm. Retinol dehydrogenase (13-cis,NADH) (reversible), encoded by Rdh5.
- 0.910841 prot_standard + 13-Cis-Retinol → Retinol in the cytoplasm. Retinol isomerase (13-cis) (reversible), no gene assigned.
- NADP+ [endoplasmic_reticulum] + 30.7778 prot_Q9R1R8 [cytoplasm] + Retinol [endoplasmic_reticulum] → H+ [endoplasmic_reticulum] + NADPH [endoplasmic_reticulum] + Retinal [endoplasmic_reticulum]. NADP-Retinol Dehydrogenase, encoded by Rdh11.
- H2O [endoplasmic_reticulum] + NAD+ [endoplasmic_reticulum] + 4.03319 prot_Q62148 [cytoplasm] + Retinal [endoplasmic_reticulum] → 2 H+ [endoplasmic_reticulum] + NADH [endoplasmic_reticulum] + All-Trans-Retinoate [endoplasmic_reticulum]. Retinal:NAD+ Oxidoreductase, encoded by Aldh1a2.
- 0.910841 prot_standard [cytoplasm] + All-Trans-Retinoate [endoplasmic_reticulum] → 9-Cis-Retinoate [endoplasmic_reticulum]. RE2658, no gene assigned.
- 9-Cis-Retinoate [endoplasmic_reticulum] + 2 H+ [endoplasmic_reticulum] + NADH [endoplasmic_reticulum] + 0.910841 prot_standard [cytoplasm] → H2O [endoplasmic_reticulum] + NAD+ [endoplasmic_reticulum] + All-Trans-Retinal [endoplasmic_reticulum]. Retinal Dehydrogenase (reversible), no gene assigned.
- H2O [endoplasmic_reticulum] + NAD+ [endoplasmic_reticulum] + 0.910841 prot_standard [cytoplasm] + All-Trans-Retinal [endoplasmic_reticulum] → 9-Cis-Retinoate [endoplasmic_reticulum] + 2 H+ [endoplasmic_reticulum] + NADH [endoplasmic_reticulum]. Retinal Dehydrogenase, no gene assigned.
- 9-Cis-Retinoate [endoplasmic_reticulum] + 0.910841 prot_standard [cytoplasm] → All-Trans-Retinoate [endoplasmic_reticulum]. RE2658 (reversible), no gene assigned.
- 0.910841 prot_standard [cytoplasm] + All-Trans-Retinoate [endoplasmic_reticulum] → 13-Cis-Retinoate [endoplasmic_reticulum]. RE2659, no gene assigned.
- 13-Cis-Retinoate [endoplasmic_reticulum] + 2 H+ [endoplasmic_reticulum] + NADH [endoplasmic_reticulum] + 0.910841 prot_standard [cytoplasm] → H2O [endoplasmic_reticulum] + NAD+ [endoplasmic_reticulum] + 13-Cis-Retinal [endoplasmic_reticulum]. Retinal Dehydrogenase (reversible), no gene assigned.
- H2O [endoplasmic_reticulum] + NAD+ [endoplasmic_reticulum] + 0.910841 prot_standard [cytoplasm] + 13-Cis-Retinal [endoplasmic_reticulum] → 13-Cis-Retinoate [endoplasmic_reticulum] + 2 H+ [endoplasmic_reticulum] + NADH [endoplasmic_reticulum]. Retinal Dehydrogenase, no gene assigned.
- 13-Cis-Retinoate [endoplasmic_reticulum] + 0.910841 prot_standard [cytoplasm] → All-Trans-Retinoate [endoplasmic_reticulum]. RE2659 (reversible), no gene assigned.
- 2 H+ [endoplasmic_reticulum] + NADH [endoplasmic_reticulum] + 0.910841 prot_standard [cytoplasm] + All-Trans-Retinoate [endoplasmic_reticulum] → H2O [endoplasmic_reticulum] + NAD+ [endoplasmic_reticulum] + 13-Cis-Retinal [endoplasmic_reticulum]. Retinal Dehydrogenase (reversible), no gene assigned.
- 0.910841 prot_standard [cytoplasm] + 13-Cis-Retinal [endoplasmic_reticulum] → Retinal [endoplasmic_reticulum]. RE2655 (reversible), no gene assigned.
- H2O [endoplasmic_reticulum] + NAD+ [endoplasmic_reticulum] + 3.87949 prot_P24549 [cytoplasm] + Retinal [endoplasmic_reticulum] → 2 H+ [endoplasmic_reticulum] + NADH [endoplasmic_reticulum] + All-Trans-Retinoate [endoplasmic_reticulum]. Retinal:NAD+ Oxidoreductase, encoded by Aldh1a1.
- 0.0117232 prot_Q6XL46 [cytoplasm] + All-Trans-Retinoate [endoplasmic_reticulum] + Uridine-5'-Diphosphate-Glucuronate [endoplasmic_reticulum] → Retinoyl Glucuronide [endoplasmic_reticulum] + Uridine Diphosphate [endoplasmic_reticulum]. UDP-glucuronosyltransferase 1-10 precursor, microsomal (EC 2.4.1.17), encoded by Ugt1a9.
- 0.00440014 prot_D3Z7G0 [cytoplasm] + All-Trans-Retinoate [endoplasmic_reticulum] + Uridine-5'-Diphosphate-Glucuronate [endoplasmic_reticulum] → Retinoyl Glucuronide [endoplasmic_reticulum] + Uridine Diphosphate [endoplasmic_reticulum]. UDP-glucuronosyltransferase 1-10 precursor, microsomal (EC 2.4.1.17), encoded by Ugt1a10.
- 0.910841 prot_standard [cytoplasm] + Retinal [endoplasmic_reticulum] → All-Trans-Retinal [endoplasmic_reticulum]. RE2651, no gene assigned.
- 0.910841 prot_standard [cytoplasm] + All-Trans-Retinal [endoplasmic_reticulum] → Retinal [endoplasmic_reticulum]. RE2651 (reversible), no gene assigned.
- 0.910841 prot_standard [cytoplasm] + Retinal [endoplasmic_reticulum] → 13-Cis-Retinal [endoplasmic_reticulum]. RE2655, no gene assigned.
- H2O [endoplasmic_reticulum] + NAD+ [endoplasmic_reticulum] + 0.910841 prot_standard [cytoplasm] + 13-Cis-Retinal [endoplasmic_reticulum] → 2 H+ [endoplasmic_reticulum] + NADH [endoplasmic_reticulum] + All-Trans-Retinoate [endoplasmic_reticulum]. Retinal Dehydrogenase, no gene assigned.
- 13-Cis-Retinoate [endoplasmic_reticulum] + 0.0117232 prot_Q6XL46 [cytoplasm] + Uridine-5'-Diphosphate-Glucuronate [endoplasmic_reticulum] → 13-Cis-Retinoyl Glucuronide [endoplasmic_reticulum] + Uridine Diphosphate [endoplasmic_reticulum]. UDP-glucuronosyltransferase 1-10 precursor, microsomal (13-cis), encoded by Ugt1a9.
- 13-Cis-Retinoate [endoplasmic_reticulum] + 0.0035425 prot_D3YZE6 [cytoplasm] + Uridine-5'-Diphosphate-Glucuronate [endoplasmic_reticulum] → 13-Cis-Retinoyl Glucuronide [endoplasmic_reticulum] + Uridine Diphosphate [endoplasmic_reticulum]. UDP-glucuronosyltransferase 1-10 precursor, microsomal (13-cis), encoded by Ugt1a6a.
- 13-Cis-Retinoate [endoplasmic_reticulum] + 17.9435 prot_D6RH94 [cytoplasm] + Uridine-5'-Diphosphate-Glucuronate [endoplasmic_reticulum] → 13-Cis-Retinoyl Glucuronide [endoplasmic_reticulum] + Uridine Diphosphate [endoplasmic_reticulum]. UDP-glucuronosyltransferase 1-10 precursor, microsomal (13-cis), encoded by Ugt1a7c.
- 13-Cis-Retinoate [endoplasmic_reticulum] + 0.0117348 prot_K9J7B2 [cytoplasm] + Uridine-5'-Diphosphate-Glucuronate [endoplasmic_reticulum] → 13-Cis-Retinoyl Glucuronide [endoplasmic_reticulum] + Uridine Diphosphate [endoplasmic_reticulum]. UDP-glucuronosyltransferase 1-10 precursor, microsomal (13-cis), encoded by Ugt1a6b.
- 13-Cis-Retinoate [endoplasmic_reticulum] + 0.0116537 prot_B2RT14 [cytoplasm] + Uridine-5'-Diphosphate-Glucuronate [endoplasmic_reticulum] → 13-Cis-Retinoyl Glucuronide [endoplasmic_reticulum] + Uridine Diphosphate [endoplasmic_reticulum]. UDP-glucuronosyltransferase 1-10 precursor, microsomal (13-cis), encoded by Ugt1a5.
- 13-Cis-Retinoate [endoplasmic_reticulum] + 0.0116948 prot_P70691 [cytoplasm] + Uridine-5'-Diphosphate-Glucuronate [endoplasmic_reticulum] → 13-Cis-Retinoyl Glucuronide [endoplasmic_reticulum] + Uridine Diphosphate [endoplasmic_reticulum]. UDP-glucuronosyltransferase 1-10 precursor, microsomal (13-cis), encoded by Ugt1a2.
- 13-Cis-Retinoate [endoplasmic_reticulum] + 0.0116487 prot_Q63886 [cytoplasm] + Uridine-5'-Diphosphate-Glucuronate [endoplasmic_reticulum] → 13-Cis-Retinoyl Glucuronide [endoplasmic_reticulum] + Uridine Diphosphate [endoplasmic_reticulum]. UDP-glucuronosyltransferase 1-10 precursor, microsomal (13-cis), encoded by Ugt1a1.
- 13-Cis-Retinoate [endoplasmic_reticulum] + 0.00440014 prot_D3Z7G0 [cytoplasm] + Uridine-5'-Diphosphate-Glucuronate [endoplasmic_reticulum] → 13-Cis-Retinoyl Glucuronide [endoplasmic_reticulum] + Uridine Diphosphate [endoplasmic_reticulum]. UDP-glucuronosyltransferase 1-10 precursor, microsomal (13-cis), encoded by Ugt1a10.
- 13-Cis-Retinoate [endoplasmic_reticulum] + 0.01167 prot_Q8R084 [cytoplasm] + Uridine-5'-Diphosphate-Glucuronate [endoplasmic_reticulum] → 13-Cis-Retinoyl Glucuronide [endoplasmic_reticulum] + Uridine Diphosphate [endoplasmic_reticulum]. UDP-glucuronosyltransferase 1-10 precursor, microsomal (13-cis), encoded by Ugt2b1.
- 13-Cis-Retinoate [endoplasmic_reticulum] + 0.0118198 prot_Q91WH2 [cytoplasm] + Uridine-5'-Diphosphate-Glucuronate [endoplasmic_reticulum] → 13-Cis-Retinoyl Glucuronide [endoplasmic_reticulum] + Uridine Diphosphate [endoplasmic_reticulum]. UDP-glucuronosyltransferase 1-10 precursor, microsomal (13-cis), encoded by Ugt2b38.
- 13-Cis-Retinoate [endoplasmic_reticulum] + 0.00972736 prot_E9PZ30 [cytoplasm] + Uridine-5'-Diphosphate-Glucuronate [endoplasmic_reticulum] → 13-Cis-Retinoyl Glucuronide [endoplasmic_reticulum] + Uridine Diphosphate [endoplasmic_reticulum]. UDP-glucuronosyltransferase 1-10 precursor, microsomal (13-cis), encoded by Ugt2b34.
- 13-Cis-Retinoate [endoplasmic_reticulum] + 0.0117978 prot_Q8VCN3 [cytoplasm] + Uridine-5'-Diphosphate-Glucuronate [endoplasmic_reticulum] → 13-Cis-Retinoyl Glucuronide [endoplasmic_reticulum] + Uridine Diphosphate [endoplasmic_reticulum]. UDP-glucuronosyltransferase 1-10 precursor, microsomal (13-cis), encoded by Ugt2b37.
- 13-Cis-Retinoate [endoplasmic_reticulum] + 0.0118091 prot_Q8K169 [cytoplasm] + Uridine-5'-Diphosphate-Glucuronate [endoplasmic_reticulum] → 13-Cis-Retinoyl Glucuronide [endoplasmic_reticulum] + Uridine Diphosphate [endoplasmic_reticulum]. UDP-glucuronosyltransferase 1-10 precursor, microsomal (13-cis), encoded by Ugt2b5.
- 13-Cis-Retinoate [endoplasmic_reticulum] + 0.0113713 prot_B7ZP03 [cytoplasm] + Uridine-5'-Diphosphate-Glucuronate [endoplasmic_reticulum] → 13-Cis-Retinoyl Glucuronide [endoplasmic_reticulum] + Uridine Diphosphate [endoplasmic_reticulum]. UDP-glucuronosyltransferase 1-10 precursor, microsomal (13-cis), encoded by Ugt2b36.
- 13-Cis-Retinoate [endoplasmic_reticulum] + 0.0117464 prot_Q3UEI8 [cytoplasm] + Uridine-5'-Diphosphate-Glucuronate [endoplasmic_reticulum] → 13-Cis-Retinoyl Glucuronide [endoplasmic_reticulum] + Uridine Diphosphate [endoplasmic_reticulum]. UDP-glucuronosyltransferase 1-10 precursor, microsomal (13-cis), encoded by Ugt2b35.
- NADP+ [endoplasmic_reticulum] + 14.5611 prot_Q148Q4 [cytoplasm] + Retinol [endoplasmic_reticulum] → H+ [endoplasmic_reticulum] + NADPH [endoplasmic_reticulum] + Retinal [endoplasmic_reticulum]. NADP-Retinol Dehydrogenase, encoded by Dhrs9.
- NADP+ [endoplasmic_reticulum] + 6.32321 prot_Q9R092 [cytoplasm] + Retinol [endoplasmic_reticulum] → H+ [endoplasmic_reticulum] + NADPH [endoplasmic_reticulum] + Retinal [endoplasmic_reticulum]. NADP-Retinol Dehydrogenase, encoded by Rdh8.
- NADP+ [endoplasmic_reticulum] + 35.2546 prot_Q8VCH7 [cytoplasm] + Retinol [endoplasmic_reticulum] → H+ [endoplasmic_reticulum] + NADPH [endoplasmic_reticulum] + Retinal [endoplasmic_reticulum]. NADP-Retinol Dehydrogenase, encoded by Rdh10.
- NADP+ [endoplasmic_reticulum] + 31.3778 prot_A0A0R4J1M3 [cytoplasm] + Retinol [endoplasmic_reticulum] → H+ [endoplasmic_reticulum] + NADPH [endoplasmic_reticulum] + Retinal [endoplasmic_reticulum]. NADP-Retinol Dehydrogenase, encoded by Rdh12.
- NADP+ [endoplasmic_reticulum] + 0.436904 prot_B1ARS9 [cytoplasm] + Retinol [endoplasmic_reticulum] → H+ [endoplasmic_reticulum] + NADPH [endoplasmic_reticulum] + Retinal [endoplasmic_reticulum]. NADP-Retinol Dehydrogenase, encoded by Dhrs3.
- NAD+ [endoplasmic_reticulum] + 2.38776 prot_Q9R092 [cytoplasm] + Retinol [endoplasmic_reticulum] → H+ [endoplasmic_reticulum] + NADH [endoplasmic_reticulum] + Retinal [endoplasmic_reticulum]. Alcohol Dehydrogenase, encoded by Hsd17b6.
- NAD+ [endoplasmic_reticulum] + 0.0263883 prot_D3YWG0 [cytoplasm] + Retinol [endoplasmic_reticulum] → H+ [endoplasmic_reticulum] + NADH [endoplasmic_reticulum] + Retinal [endoplasmic_reticulum]. Alcohol Dehydrogenase, encoded by Rdh5.
- NAD+ [endoplasmic_reticulum] + 29.922 prot_A0A087WS19 [cytoplasm] + Retinol [endoplasmic_reticulum] → H+ [endoplasmic_reticulum] + NADH [endoplasmic_reticulum] + Retinal [endoplasmic_reticulum]. Alcohol Dehydrogenase, encoded by Adhfe1.
- NAD+ [endoplasmic_reticulum] + 474.903 prot_Q7TQA3 [cytoplasm] + Retinol [endoplasmic_reticulum] → H+ [endoplasmic_reticulum] + NADH [endoplasmic_reticulum] + Retinal [endoplasmic_reticulum]. Alcohol Dehydrogenase, encoded by Sdr16c5.
- NAD+ [endoplasmic_reticulum] + 2.01884 prot_A0A1D5RMB0 [cytoplasm] + Retinol [endoplasmic_reticulum] → H+ [endoplasmic_reticulum] + NADH [endoplasmic_reticulum] + Retinal [endoplasmic_reticulum]. Alcohol Dehydrogenase, encoded by Adh6b.
- NAD+ [endoplasmic_reticulum] + 0.149607 prot_E0CXV3 [cytoplasm] + Retinol [endoplasmic_reticulum] → H+ [endoplasmic_reticulum] + NADH [endoplasmic_reticulum] + Retinal [endoplasmic_reticulum]. Alcohol Dehydrogenase, encoded by Adh1.
- NAD+ [endoplasmic_reticulum] + 100.803 prot_Q3UMM7 [cytoplasm] + Retinol [endoplasmic_reticulum] → H+ [endoplasmic_reticulum] + NADH [endoplasmic_reticulum] + Retinal [endoplasmic_reticulum]. Alcohol Dehydrogenase, encoded by Adh7.
- NAD+ [endoplasmic_reticulum] + 5.4916 prot_A0A0G2JDX2 [cytoplasm] + Retinol [endoplasmic_reticulum] → H+ [endoplasmic_reticulum] + NADH [endoplasmic_reticulum] + Retinal [endoplasmic_reticulum]. Alcohol Dehydrogenase, encoded by Adh5.
- NAD+ [endoplasmic_reticulum] + 0.216731 prot_Q496S1 [cytoplasm] + Retinol [endoplasmic_reticulum] → H+ [endoplasmic_reticulum] + NADH [endoplasmic_reticulum] + Retinal [endoplasmic_reticulum]. Alcohol Dehydrogenase, encoded by Adh4.
- Fatty Acid 9-Cis-Retinol + H2O + 0.910841 prot_standard → R Total 2 Position + H+ + 9-Cis-Retinol in the cytoplasm. Retinyl ester hydrolase (9-cis), no gene assigned.
- Fatty Acid 9-Cis-Retinol [extracellular] + H2O [extracellular] + 0.910841 prot_standard [cytoplasm] → R Total 2 Position [extracellular] + H+ [extracellular] + 9-Cis-Retinol [extracellular]. Retinyl ester hydrolase (9-cis), extracellular, no gene assigned.
- Fatty Acid 11-Cis-Retinol + H2O + 0.910841 prot_standard → R Total 2 Position + H+ + 11-Cis-Retinol in the cytoplasm. Retinyl ester hydrolase (11-cis), no gene assigned.
- Fatty Acid 11-Cis-Retinol [extracellular] + H2O [extracellular] + 0.910841 prot_standard [cytoplasm] → R Total 2 Position [extracellular] + H+ [extracellular] + 11-Cis-Retinol [extracellular]. Retinyl ester hydrolase (11-cis), extracellular, no gene assigned.